Inorganic Ion Transport and Metabolism in Escherichia coli (genome 562.61628)
Subsystem of BiGGr 562_61628, a genome-scale metabolic model of Escherichia coli (genome 562.61628). It holds 68 reactions and 65 genes.
The model file names no subsystems; reactions are grouped by the subsystem or pathway that their identifiers have in BiGG, VMH, KEGG or MetaCyc, so a group may be only a fragment of its pathway.

1. sulfate transport via ABC system (periplasm) (SULabcpp), EC 3.6.3.25
   ATP(4-) [cytosol] + water [cytosol] + sulfate [periplasm] => ADP(3-) [cytosol] + hydron [cytosol] + hydrogenphosphate [cytosol] + sulfate [cytosol]
   Genes: (BDJGFDGB_04959 and BDJGFDGB_04960 and BDJGFDGB_04958 and BDJGFDGB_04961) or (BDJGFDGB_02948 and BDJGFDGB_02949 and BDJGFDGB_02947) or (BDJGFDGB_04958 and BDJGFDGB_04959 and BDJGFDGB_04960 and BDJGFDGB_01520)

2. nitrite transport in via proton symport, reversible (periplasm) (NO2t2rpp)
   hydron [periplasm] + nitrite [periplasm] <=> hydron [cytosol] + nitrite [cytosol]
   Genes: BDJGFDGB_03415 or BDJGFDGB_00861

3. chloride transport out via proton antiport (2:1) (periplasm) (CLt3_2pp)
   2 chloride [periplasm] + hydron [cytosol] => 2 chloride [cytosol] + hydron [periplasm]
   Genes: BDJGFDGB_02231

4. potassium transport in via proton symport (periplasm) (Kt2pp)
   hydron [periplasm] + potassium(1+) [periplasm] => hydron [cytosol] + potassium(1+) [cytosol]
   Genes: BDJGFDGB_03443 or BDJGFDGB_01323

5. selenate glutathione reductase (SELGTHR)
   4 glutathionate(1-) + 2 hydron + selenite(2-) => selenodiglutathione(2-) + glutathione disulfide(2-) + 3 water  (cytosol)

6. selenate glutathione reductase II (SELGTHR2)
   selenodiglutathione(2-) + hydron + NADPH(4-) => glutathioselenol(1-) + glutathionate(1-) + NADP(3-)  (cytosol)

7. selenate glutathione reductase III (SELGTHR3)
   glutathioselenol(1-) + NADPH(4-) => glutathionate(1-) + NADP(3-) + selanide  (cytosol)

8. arsenate reductase (ASR), EC 1.20.4.1
   arsenate(3-) + 2 glutathionate(1-) => arsenite(3-) + glutathione disulfide(2-) + water  (cytosol)
   Genes: BDJGFDGB_05036

9. magnesium (Mg+2) transport in/out via proton antiport (periplasm) (MG2t3_2pp)
   2 hydron [cytosol] + magnesium(2+) [periplasm] <=> 2 hydron [periplasm] + magnesium(2+) [cytosol]

10. aerobactin secretion (to periplasm) (ARBTNtpp)
   aerobactinate(3-) [cytosol] + hydron [periplasm] => aerobactinate(3-) [periplasm] + hydron [cytosol]

11. enterochelin transport (secretion periplasm) (FEENTERtex)
   enterobactin [periplasm] + hydron [periplasm] => enterobactin [extracellular space] + hydron [cytosol]
   Genes: BDJGFDGB_00503

12. ferroxidase (FEROpp), EC 1.16.3.1
   4 iron(2+) + 4 hydron + dioxygen => 4 iron(3+) + 2 water  (periplasm)
   Genes: BDJGFDGB_02191 or BDJGFDGB_00824

13. iron (III) transport via ABC system (periplasm to cytoplasm) (FE3abcpp), EC 3.6.3.30
   ATP(4-) [cytosol] + iron(3+) [periplasm] + water [cytosol] => ADP(3-) [cytosol] + iron(3+) [cytosol] + hydron [cytosol] + hydrogenphosphate [cytosol]

14. cadmium (Cd+2) transport out via proton antiport (periplasm) (CD2t3pp)
   cadmium(2+) [cytosol] + hydron [periplasm] => cadmium(2+) [periplasm] + hydron [cytosol]
   Genes: BDJGFDGB_01517 or BDJGFDGB_02934

15. cadmium (+2) transport in via permease (no H+) (CD2tpp)
   cadmium(2+) [periplasm] => cadmium(2+) [cytosol]
   Genes: BDJGFDGB_00507

16. Cadmium (Cd+2) ABC transporter (periplasm) (CD2abcpp), EC 3.6.3.3, 3.6.3.46
   ATP(4-) [cytosol] + cadmium(2+) [cytosol] + water [cytosol] => ADP(3-) [cytosol] + cadmium(2+) [periplasm] + hydron [cytosol] + hydrogenphosphate [cytosol]
   Genes: BDJGFDGB_00978

17. iron (II) transport in via proton symport (periplasm) (FE2t2pp)
   iron(2+) [periplasm] + hydron [periplasm] => iron(2+) [cytosol] + hydron [cytosol]
   Genes: BDJGFDGB_04931

18. iron (Fe+2) transport out via proton antiport (periplasm) (FE2t3pp)
   iron(2+) [cytosol] + hydron [periplasm] => iron(2+) [periplasm] + hydron [cytosol]
   Genes: BDJGFDGB_01517

19. iron (II) transport via ABC system (periplasm) (FE2abcpp)
   ATP(4-) [cytosol] + iron(2+) [periplasm] + water [cytosol] => ADP(3-) [cytosol] + iron(2+) [cytosol] + hydron [cytosol] + hydrogenphosphate [cytosol]
   Genes: BDJGFDGB_00912

20. iron (+2) transport in via permease (no H+) (FE2tpp)
   iron(2+) [periplasm] => iron(2+) [cytosol]
   Genes: BDJGFDGB_00507

21. sodium proton antiporter (H:NA is 1.5) (periplasm) (NAt3_1p5pp)
   3 hydron [periplasm] + 2 sodium(1+) [cytosol] => 3 hydron [cytosol] + 2 sodium(1+) [periplasm]
   Genes: BDJGFDGB_03375

22. calcium / sodium antiporter (1:1) (CAt6pp)
   calcium(2+) [cytosol] + sodium(1+) [periplasm] <=> calcium(2+) [periplasm] + sodium(1+) [cytosol]
   Genes: BDJGFDGB_00694

23. sodium proton antiporter (H:NA is 2) (periplasm) (NAt3_2pp)
   2 hydron [periplasm] + sodium(1+) [cytosol] => 2 hydron [cytosol] + sodium(1+) [periplasm]
   Genes: BDJGFDGB_02081

24. sodium transport out via proton antiport (cytoplasm to periplasm) (NAt3pp)
   hydron [periplasm] + sodium(1+) [cytosol] => hydron [cytosol] + sodium(1+) [periplasm]
   Genes: BDJGFDGB_03038 or BDJGFDGB_03407

25. zinc (Zn+2) transport out via proton antiport (periplasm) (ZN2t3pp)
   hydron [periplasm] + zinc(2+) [cytosol] => hydron [cytosol] + zinc(2+) [periplasm]
   Genes: BDJGFDGB_01517 or BDJGFDGB_02934

26. zinc (Zn+2) transport via ABC system (periplasm) (ZNabcpp), EC 3.6.3.5
   ATP(4-) [cytosol] + water [cytosol] + zinc(2+) [periplasm] => ADP(3-) [cytosol] + hydron [cytosol] + hydrogenphosphate [cytosol] + zinc(2+) [cytosol]
   Genes: BDJGFDGB_04241 and BDJGFDGB_04240 and BDJGFDGB_04238

27. Zinc (Zn+2) ABC transporter, efflux (periplasm) (ZN2abcpp), EC 3.6.3.5
   ATP(4-) [cytosol] + water [cytosol] + zinc(2+) [cytosol] => ADP(3-) [cytosol] + hydron [cytosol] + hydrogenphosphate [cytosol] + zinc(2+) [periplasm]
   Genes: BDJGFDGB_00978

28. zinc transport in via permease (no H+) (ZN2tpp)
   zinc(2+) [periplasm] => zinc(2+) [cytosol]
   Genes: BDJGFDGB_00507

29. potassium transport out via proton antiport (periplasm) (Kt3pp)
   hydron [periplasm] + potassium(1+) [cytosol] => hydron [cytosol] + potassium(1+) [periplasm]
   Genes: BDJGFDGB_00840 or BDJGFDGB_02114 or BDJGFDGB_03407 or BDJGFDGB_03038

30. Potassium ABC transporter (periplasm) (Kabcpp), EC 3.6.3.10, 3.6.3.12
   ATP(4-) [cytosol] + water [cytosol] + potassium(1+) [periplasm] => ADP(3-) [cytosol] + hydron [cytosol] + potassium(1+) [cytosol] + hydrogenphosphate [cytosol]
   Genes: BDJGFDGB_02863 and BDJGFDGB_02860 and BDJGFDGB_02859

31. mercury (Hg+2) transport out via proton antiport (periplasm) (HG2t3pp)
   hydron [periplasm] + mercury(2+) [cytosol] => hydron [cytosol] + mercury(2+) [periplasm]
   Genes: BDJGFDGB_01517

32. sulfate transport in via proton symport (periplasm to cytoplasm) (SO4t2pp)
   hydron [periplasm] + sulfate [periplasm] => hydron [cytosol] + sulfate [cytosol]
   Genes: BDJGFDGB_04950

33. Cuprous Oxidase (Cu+1) (CU1Opp), EC 1.16.3
   4 copper(1+) + 4 hydron + dioxygen => 4 copper(2+) + 2 water  (periplasm)
   Genes: BDJGFDGB_02191

34. copper transport in via permease (no H+) (CU2tpp)
   copper(2+) [periplasm] => copper(2+) [cytosol]
   Genes: BDJGFDGB_00507

35. Copper (Cu+2) ABC transporter (periplasm) (CU2abcpp), EC 3.6.3, 3.6.3.4
   ATP(4-) [cytosol] + copper(2+) [cytosol] + water [cytosol] => ADP(3-) [cytosol] + copper(2+) [periplasm] + hydron [cytosol] + hydrogenphosphate [cytosol]
   Genes: BDJGFDGB_00978

36. cobalt (Co+2) transport out via proton antiport (periplasm) (COBALT2t3pp)
   cobalt(2+) [cytosol] + hydron [periplasm] => cobalt(2+) [periplasm] + hydron [cytosol]
   Genes: BDJGFDGB_02934 or BDJGFDGB_01517

37. cobalt transport in via permease (no H+) (COBALT2tpp)
   cobalt(2+) [periplasm] => cobalt(2+) [cytosol]
   Genes: BDJGFDGB_00507 or BDJGFDGB_01402

38. Cobalt (Co+2) ABC transporter (periplasm) (COBALT2abcpp)
   ATP(4-) [cytosol] + cobalt(2+) [cytosol] + water [cytosol] => ADP(3-) [cytosol] + cobalt(2+) [periplasm] + hydron [cytosol] + hydrogenphosphate [cytosol]
   Genes: BDJGFDGB_00978

39. calcium (Ca+2) transport out via proton antiport (periplasm) (CA2t3pp)
   calcium(2+) [cytosol] + hydron [periplasm] => calcium(2+) [periplasm] + hydron [cytosol]
   Genes: BDJGFDGB_03407

40. nickle (Ni+2) transport out via proton antiport (periplasm) (NI2t3pp)
   hydron [periplasm] + nickel(2+) [cytosol] => hydron [cytosol] + nickel(2+) [periplasm]
   Genes: BDJGFDGB_01517 or BDJGFDGB_02934

41. nickel transport via ABC system (uptake, periplasm) (NI2uabcpp), EC 3.6.3.24
   ATP(4-) [cytosol] + water [cytosol] + nickel(2+) [periplasm] => ADP(3-) [cytosol] + hydron [cytosol] + nickel(2+) [cytosol] + hydrogenphosphate [cytosol]
   Genes: (BDJGFDGB_00990 and BDJGFDGB_00986 and BDJGFDGB_00989 and BDJGFDGB_00987 and BDJGFDGB_00988) or BDJGFDGB_01887

42. Nickle (Ni+2) ABC transporter (periplasm) (NI2abcpp), EC 3.6.3.24
   ATP(4-) [cytosol] + water [cytosol] + nickel(2+) [cytosol] => ADP(3-) [cytosol] + hydron [cytosol] + nickel(2+) [periplasm] + hydrogenphosphate [cytosol]
   Genes: BDJGFDGB_00978

43. nickel (+2) transport in via permease (no H+) (NI2tpp)
   nickel(2+) [periplasm] => nickel(2+) [cytosol]
   Genes: BDJGFDGB_01402

44. manganese (Mn+2) transport out via proton antiport (periplasm) (MN2t3pp)
   hydron [periplasm] + manganese(2+) [cytosol] => hydron [cytosol] + manganese(2+) [periplasm]
   Genes: BDJGFDGB_01517 or BDJGFDGB_02934

45. manganese transport in via permease (no H+) (MN2tpp)
   manganese(2+) [periplasm] => manganese(2+) [cytosol]
   Genes: BDJGFDGB_00507

46. phosphate reversible transport via symport (periplasm) (PIt2rpp)
   hydron [periplasm] + hydrogenphosphate [periplasm] => hydron [cytosol] + hydrogenphosphate [cytosol]
   Genes: BDJGFDGB_01003 or BDJGFDGB_00459

47. nitrate transport in via nitrite antiport (periplasm) (NO3t7pp)
   nitrite [cytosol] + nitrate [periplasm] => nitrite [periplasm] + nitrate [cytosol]
   Genes: BDJGFDGB_03415 or BDJGFDGB_03759

48. Enterochelin Esterase (ENTERES), EC 3.1.1
   enterobactin + 3 water => 3 N-(2,3-dihydroxybenzoyl)-L-serinate + 3 hydron  (cytosol)
   Genes: BDJGFDGB_02735

49. Copper (Cu +1) ABC transporter (periplasm) (CU1abcpp), EC 3.6.3.54
   ATP(4-) [cytosol] + copper(1+) [cytosol] + water [cytosol] => ADP(3-) [cytosol] + copper(1+) [periplasm] + hydron [cytosol] + hydrogenphosphate [cytosol]
   Genes: BDJGFDGB_02642

50. Mercury (Hg+2) ABC transporter (periplasm) (HG2abcpp)
   ATP(4-) [cytosol] + water [cytosol] + mercury(2+) [cytosol] => ADP(3-) [cytosol] + hydron [cytosol] + mercury(2+) [periplasm] + hydrogenphosphate [cytosol]
   Genes: BDJGFDGB_00978

51. silver transport out via proton antiport (AGt3)
   silver(1+) [cytosol] + hydron [extracellular space] => silver(1+) [extracellular space] + hydron [cytosol]
   Genes: BDJGFDGB_02718 and BDJGFDGB_02720 and BDJGFDGB_02719 and BDJGFDGB_02721

52. ammonia reversible transport (periplasm) (NH4tpp)
   ammonium [periplasm] <=> ammonium [cytosol]
   Genes: BDJGFDGB_02604

53. phosphate transport via ABC system (uptake, periplasm) (PIuabcpp), EC 3.6.3.27
   ATP(4-) [cytosol] + water [cytosol] + hydrogenphosphate [periplasm] => ADP(3-) [cytosol] + hydron [cytosol] + 2 hydrogenphosphate [cytosol]
   Genes: BDJGFDGB_01293 and BDJGFDGB_01297 and BDJGFDGB_01298 and BDJGFDGB_01295

54. tungstate transport via ABC system (periplasm) (TUNGSabcpp), EC 3.6.3.55
   ATP(4-) [cytosol] + water [cytosol] + tungstate [periplasm] => ADP(3-) [cytosol] + hydron [cytosol] + hydrogenphosphate [cytosol] + tungstate [cytosol]
   Genes: BDJGFDGB_02948 and BDJGFDGB_02949 and BDJGFDGB_02947

55. molybdate transport via ABC system (periplasm) (MOBDabcpp), EC 3.6.3.29
   ATP(4-) [cytosol] + water [cytosol] + molybdate [periplasm] => ADP(3-) [cytosol] + hydron [cytosol] + molybdate [cytosol] + hydrogenphosphate [cytosol]
   Genes: (BDJGFDGB_02948 and BDJGFDGB_02949 and BDJGFDGB_02947) or (BDJGFDGB_04958 and BDJGFDGB_04959 and BDJGFDGB_04960 and BDJGFDGB_01520) or (BDJGFDGB_04961 and BDJGFDGB_04958 and BDJGFDGB_04959 and BDJGFDGB_04960)

56. Magnesium (Mg+2) ABC transporter (ubtake, periplasm) (MG2uabcpp), EC 3.6.3.2
   ATP(4-) [cytosol] + water [cytosol] + magnesium(2+) [periplasm] => ADP(3-) [cytosol] + hydron [cytosol] + magnesium(2+) [cytosol] + hydrogenphosphate [cytosol]
   Genes: BDJGFDGB_01887

57. magnesium (+2) transport in via diffusion (MG2tpp)
   magnesium(2+) [periplasm] => magnesium(2+) [cytosol]
   Genes: BDJGFDGB_01402

58. selenatenate transport via ABC system (periplasm) (SELabcpp)
   ATP(4-) [cytosol] + water [cytosol] + selenate [periplasm] => ADP(3-) [cytosol] + hydron [cytosol] + hydrogenphosphate [cytosol] + selenate [cytosol]
   Genes: (BDJGFDGB_04959 and BDJGFDGB_04958 and BDJGFDGB_04961 and BDJGFDGB_04960) or (BDJGFDGB_04959 and BDJGFDGB_04958 and BDJGFDGB_01520 and BDJGFDGB_04960)

59. selenate reductase (SELR)
   menaquinol-8 + selenate => water + menaquinone-8 + selenite(2-)  (cytosol)
   Genes: BDJGFDGB_03930 and BDJGFDGB_03931 and BDJGFDGB_03929 and BDJGFDGB_03928

60. chloride ion transport in via diffusion (periplasm) (CLtipp)
   chloride [periplasm] => chloride [cytosol]
   Genes: BDJGFDGB_03933

61. phosphate export via facillated diffusion (periplasm) (PItpp)
   hydrogenphosphate [cytosol] => hydrogenphosphate [periplasm]
   Genes: BDJGFDGB_01637

62. aminoalkylphosphonate N-acetyltransferase (AMPNTAT)
   acetyl-CoA(4-) + (aminomethyl)phosphonate(1-) => (acetamidomethyl)phosphonate(1-) + coenzyme A(4-)  (cytosol)
   Genes: BDJGFDGB_01723

63. selenite ABC transporter (periplasm) (SLNTabcpp)
   ATP(4-) [cytosol] + water [cytosol] + selenite(2-) [periplasm] => ADP(3-) [cytosol] + hydron [cytosol] + hydrogenphosphate [cytosol] + selenite(2-) [cytosol]
   Genes: (BDJGFDGB_04959 and BDJGFDGB_04958 and BDJGFDGB_04961 and BDJGFDGB_04960) or (BDJGFDGB_04959 and BDJGFDGB_04958 and BDJGFDGB_01520 and BDJGFDGB_04960)

64. o2 transport via diffusion (periplasm) (O2tpp)
   dioxygen [periplasm] <=> dioxygen [cytosol]
   Genes: none (spontaneous)

65. Hydrogen sulfide oxidation (H2SO)
   hydrogen sulfide + 2 dioxygen => 2 hydron + sulfate  (cytosol)

66. NO transport (diffusion) (NOtpp)
   nitric oxide [periplasm] <=> nitric oxide [cytosol]
   Genes: none (spontaneous)

67. nitrious oxide transport (diffusion) (N2Otpp)
   dinitrogen oxide [periplasm] <=> dinitrogen oxide [cytosol]
   Genes: none (spontaneous)

68. SO2 transport via diffusion (periplasm) (SO2tpp)
   sulfur dioxide [periplasm] <=> sulfur dioxide [cytosol]
   Genes: none (spontaneous)